One subsystem of 2702.438 (emmamglass/bacterialvaginosis_interactions), a genome-scale metabolic model of Gardnerella vaginalis: 5 reactions and 5 genes.
The model file names no subsystems; reactions are grouped by the subsystem or pathway that their identifiers have in BiGG, VMH, KEGG or MetaCyc, so a group may be only a fragment of its pathway.
Identifiers like mtv:RVBD_0781 are KEGG genes, often of other species, which seem to stand in for this genome's matching genes.

1. 3,4-Dihydroxy-L-Phenylalanine:Oxygen 4,5-Oxidoreductase (Recyclizing), EC 1.13.11.-, 1.13.11.29
   O2 + L-Dopa -> 4-(L-Alanin-3-yl)-2-hydroxy-cis,cis-muconate 6-semialdehyde + H+  (cytosol)
   Genes: mtv:RVBD_0781

2. 3,4-Dihydroxyphenylglycolaldehyde Reductase, EC 1.1.1.1
   3,4-Dihydroxymandelaldehyde + NADH + H+ <-> 3,4-Dihydroxyphenylethyleneglycol + NAD  (cytosol)
   Genes: gvg:HMPREF0421_21285 or gvg:HMPREF0421_20841

3. 5-Oxopent-3-ene-1,2,5-tricarboxylate carboxy-lyase, EC 4.1.1.68
   5-Carboxy-2-oxohept-3-enedioate + H+ -> 2-Hydroxyhepta-2,4-dienedioate + CO2  (cytosol)
   Genes: aad:TC41_0457

4. rxn02885, EC 5.3.2.M1, 5.3.3.-
   2-Oxohept-3-enedioate <-> 2-Hydroxyhepta-2,4-dienedioate  (cytosol)
   Genes: aad:TC41_0457

5. 3-(4-Hydroxyphenyl)pyruvate keto-enol-isomerase, EC 5.3.2.1
   p-hydroxyphenylpyruvate -> 4-Hydroxy-enol-phenylpyruvate  (cytosol)
   Genes: nop:Nos7524_1812

Genes: mtv:RVBD_0781, gvg:HMPREF0421_21285, gvg:HMPREF0421_20841, aad:TC41_0457, nop:Nos7524_1812

Subsystem: Tyrosine metabolism